Valine, leucine and isoleucine degradation in Enterococcus mundtii QU 25
Subsystem of KBase model GCF_000504125.1, a genome-scale metabolic model of Enterococcus mundtii QU 25. It holds 8 reactions and 2 genes.
The model file names no subsystems; reactions are grouped by the subsystem or pathway that their identifiers have in BiGG, VMH, KEGG or MetaCyc, so a group may be only a fragment of its pathway.

- 2-Oxoglutarate + L-Isoleucine <=> L-Glutamate + 3MOP in the cytosol. L-Isoleucine:2-oxoglutarate aminotransferase (EC 2.6.1.42), encoded by EMQU_RS06225.
- 2-Oxoglutarate + L-Valine <=> L-Glutamate + 3-Methyl-2-oxobutanoate in the cytosol. L-Valine:2-oxoglutarate aminotransferase (EC 2.6.1.42, 2.6.1.6), encoded by EMQU_RS06225.
- 2-Oxoglutarate + L-Leucine <=> L-Glutamate + 4MOP in the cytosol. L-Leucine:2-oxoglutarate aminotransferase (EC 2.6.1.42, 2.6.1.6, 2.6.1.67), encoded by EMQU_RS06225.
- Acetyl-CoA + Propionyl-CoA <=> CoA + 2-Methylacetoacetyl-CoA in the cytosol. acetyl-CoA:propanoyl-CoA 2-C-acetyltransferase (EC 2.3.1.16, 2.3.1.9), encoded by EMQU_RS05170.
- NADH + H+ + 2-Methylacetoacetyl-CoA => NAD + 2-methyl-3-hydroxy-butyryl-CoA in the cytosol. (2S,3S)-3-hydroxy-2-methylbutanoyl-CoA:NAD+ oxidoreductase (EC 1.1.1.178, 1.1.1.35), no gene assigned.
- 2-methyl-3-hydroxy-butyryl-CoA => H2O + Tiglyl-CoA in the cytosol. (2S,3S)-3-Hydroxy-2-methylbutanoyl-CoA hydro-liase (EC 4.2.1.17), no gene assigned.
- HMG-CoA => H2O + 3-Methylglutaconyl-CoA in the cytosol. (S)-3-Hydroxy-3-methylglutaryl-CoA hydro-lyase (trans-3-methylglutaconyl-CoA-forming) (EC 4.2.1.18), no gene assigned.
- ADP + Phosphate + H+ + 3-Methylglutaconyl-CoA => ATP + H2CO3 + Dimethylacryloyl-CoA in the cytosol. 3-Methylcrotonoyl-CoA:carbon-dioxide ligase (ADP-forming) (EC 6.4.1.4), no gene assigned.

Genes: EMQU_RS06225, EMQU_RS05170